Propanoate metabolism in an organism or community that the file does not name
Subsystem of bin54.mdl (vicru93/Community-scale-metabolic-modelling-in-AD), a genome-scale metabolic model of an organism or community that the file does not name. It holds 7 reactions and 14 genes.
The model file names no subsystems; reactions are grouped by the subsystem or pathway that their identifiers have in BiGG, VMH, KEGG or MetaCyc, so a group may be only a fragment of its pathway.

reaction | equation | compartment | EC | gene rule | PMID
rxn00672_c0: (S)-methylmalonyl-CoA carboxy-lyase (propanoyl-CoA-forming) | H+ + D-methylmalonyl-CoA → CO2 + Propionyl-CoA | cytosol | 7.2.4.3, 4.1.1.94, 4.1.1.41 | bin54.fa_assembly.RAST.CDS.2299 and bin54.fa_assembly.RAST.CDS.2299_mRNA | -
rxn00670_c0: propanoyl-CoA:phosphate propanoyltransferase | Phosphate + Propionyl-CoA ⇌ CoA + Propionyl phosphate | cytosol | 2.3.1.-, 2.3.1.222, 2.3.1.8 | bin54.fa_assembly.RAST.CDS.1198 and bin54.fa_assembly.RAST.CDS.1198_mRNA | -
rxn04794_c0: propanoyl-CoA:formate C-propanoyltransferase | Formate + Propionyl-CoA → CoA + 2-Oxobutyrate | cytosol | 2.3.1.-, 2.3.1.54 | - | -
rxn14178_c0: 2-oxobutanoate:ferredoxin 2-oxidoreductase (CoA-propanoylating) | CoA + 2-Oxobutyrate + 2 Oxidizedferredoxin → CO2 + H+ + Propionyl-CoA + 2 Reducedferredoxin | cytosol | 1.2.7.1, 1.2.7.2 | bin54.fa_assembly.RAST.CDS.825_mRNA and bin54.fa_assembly.RAST.CDS.825 | -
rxn00748_c0: glycerone-phosphate phosphate-lyase (methylglyoxal-forming) | Glycerone-phosphate → Phosphate + 2-Oxopropanal | cytosol | 4.2.3.3 | bin54.fa_assembly.RAST.CDS.752 and bin54.fa_assembly.RAST.CDS.752_mRNA | -
rxn01832_c0: aldose reductase (methylglyoxal) | NADPH + H+ + 2-Oxopropanal ⇌ NADP + Acetol | cytosol | 1.1.1.- | bin54.fa_assembly.RAST.CDS.625_mRNA and bin54.fa_assembly.RAST.CDS.625 | -
rxn00675_c0: Propionyladenylate:CoA propionyltransferase | CoA + Propionyladenylate → AMP + H+ + Propionyl-CoA | cytosol | 6.2.1.1, 6.2.1.17 | bin54.fa_assembly.RAST.CDS.650_mRNA and bin54.fa_assembly.RAST.CDS.1499 and bin54.fa_assembly.RAST.CDS.650 and bin54.fa_assembly.RAST.CDS.1499_mRNA | -